One subsystem of AGORA2 Bacteroides stercoris ATCC 43183, a genome-scale metabolic model of Bacteroides stercoris ATCC 43183, version 2.01: 10 reactions and 9 genes.

- dCMP + Water + proton => dUMP + Ammonium in the cytosol. dCMP deaminase irreversible, encoded by 449673.7.peg.3158.
- dUMP + Water => Deoxyuridine + hydrogenphosphate in the cytosol. 5-Nucleotidase (dUMP) (EC 3.1.3.5, 3.1.3.89), encoded by 449673.7.peg.1738 or 449673.7.peg.2965 or (449673.7.peg.380 and 449673.7.peg.381).
- (S)-dihydroorotate + Nicotinamide adenine dinucleotide => proton + Nicotinamide adenine dinucleotide - reduced + Orotate in the cytosol. NAD dependent dihydoorotic acid dehydrogenase, encoded by 449673.7.1269_10.peg or 449673.7.1270_11.peg.
- dUTP + Water => dUMP + proton + Diphosphate in the cytosol. DUTP Diphosphatase (EC 3.6.1.-, 3.6.1.23, 3.6.1.9), encoded by 449673.7.peg.2254.
- Water + UMP => hydrogenphosphate + Uridine in the cytosol. 5-Nucleotidase (UMP) (EC 3.1.3.5), encoded by 449673.7.peg.1738 or (449673.7.peg.380 and 449673.7.peg.381).
- dCMP + Water => Deoxycytidine + hydrogenphosphate in the cytosol. 5-Nucleotidase (dCMP) (EC 3.1.3.5, 3.1.3.89), encoded by 449673.7.peg.1738 or (449673.7.peg.380 and 449673.7.peg.381).
- Deoxycytidine + Water + proton => Deoxyuridine + Ammonium in the cytosol. Deoxycytidine Deaminase (EC 3.5.4.5), encoded by 449673.7.peg.711.
- CMP + Water => Cytidine + hydrogenphosphate in the cytosol. 5-Nucleotidase (CMP) (EC 3.1.3.5, 3.1.3.91), encoded by 449673.7.peg.1738 or (449673.7.peg.380 and 449673.7.peg.381).
- Cytidine + Water + proton => Ammonium + Uridine in the cytosol. Cytidine Deaminase (EC 3.5.4.5), encoded by 449673.7.peg.711.
- dTMP + Water => hydrogenphosphate + Thymidine in the cytosol. 5-Nucleotidase (dTMP) (EC 3.1.3.35, 3.1.3.5, 3.1.3.89), encoded by 449673.7.peg.1738 or (449673.7.peg.380 and 449673.7.peg.381).

Genes: 449673.7.peg.711, 449673.7.peg.3158, 449673.7.1269_10.peg, 449673.7.1270_11.peg, 449673.7.peg.2254, 449673.7.peg.1738, 449673.7.peg.2965, 449673.7.peg.380, 449673.7.peg.381

Subsystem: Pyrimidine catabolism